One subsystem of Model Exported from COBRA Toolbox (rangel10/tesis-repo), a genome-scale metabolic model of Saccharomyces cerevisiae S288C: 154 reactions and 100 genes.

reaction | equation | compartment | EC | gene rule | PMID
2 methylbutyl transport  extracellular | 2 methylbutyl acetate [cytoplasm] → 2 methylbutyl acetate [extracellular space] | several | - | - | -
2 Methylbutanal transport  extracellular | 2 methylbutyraldehyde [cytoplasm] ⇌ 2 methylbutyraldehyde [extracellular space] | several | - | - | -
2 methyl 1 butanol transport  extracellular | 2 methyl 1 butanol [cytoplasm] ⇌ 2 methyl 1 butanol [extracellular space] | several | - | - | -
2 methylpropanal transport  extracellular | 2 methylpropanal [cytoplasm] ⇌ 2 methylpropanal [extracellular space] | several | - | - | -
Acetaldehyde reversible transport | Acetaldehyde [extracellular space] ⇌ Acetaldehyde [cytoplasm] | several | - | - | -
Acetic ester transport  extracellular | Acetic ester [cytoplasm] → Acetic ester [extracellular space] | several | - | - | -
2 phenylethanol reversible transport | 2 phenylethanol [extracellular space] ⇌ 2 phenylethanol [cytoplasm] | several | - | - | -
L alanine reversible transport via proton symport | L-Alanine [extracellular space] + H+ [extracellular space] ⇌ L-Alanine [cytoplasm] + H+ [cytoplasm] | several | - | GAP1 [YKR039W] or DIP5 [YPL265W] or AGP1 [YCL025C] or TAT2 [YOL020W] or PUT4 [YOR348C] | -
Acetate reversible transport via proton symport | Acetate [extracellular space] + H+ [extracellular space] ⇌ Acetate [cytoplasm] + H+ [cytoplasm] | several | - | BPH1 [YCR032W] | -
Acetate transporter | Acetate [extracellular space] ⇌ Acetate [cytoplasm] | several | - | ADY2 [YCR010C] | -
2 Isopropylmalate transport  diffusion | 3-Carboxy-3-hydroxy-4-methylpentanoate [cytoplasm] ⇌ 3-Carboxy-3-hydroxy-4-methylpentanoate [extracellular space] | several | - | - | -
Adenine transport in via proton symport | Adenine [extracellular space] + H+ [extracellular space] → Adenine [cytoplasm] + H+ [cytoplasm] | several | - | FCY2 [YER056C] or FCY21 [YER060W] or FCY22 [YER060W_A] or TPN1 [YGL186C] | -
Allantoin irreversible uniport | Allantoin [extracellular space] → Allantoin [cytoplasm] | several | - | DAL4 [YIR028W] | -
Allantoate irreversible uniport | Allantoate [extracellular space] → Allantoate [cytoplasm] | several | - | DAL5 [YJR152W] | -
Adenosine transport in via proton symport | Adenosine [extracellular space] + H+ [extracellular space] → Adenosine [cytoplasm] + H+ [cytoplasm] | several | - | FUN26 [YAL022C] | -
S adenosyl L methionine transport in via proton symport | S-Adenosyl-L-methionine [extracellular space] + H+ [extracellular space] → S-Adenosyl-L-methionine [cytoplasm] + H+ [cytoplasm] | several | - | SAM3 [YPL274W] | -
D arabinose reversible transport | D Arabinose [extracellular space] ⇌ D Arabinose [cytoplasm] | several | - | - | -
L arabinoase extracellular transport | L-Arabinose [extracellular space] ⇌ L-Arabinose [cytoplasm] | several | - | - | -
R R  butanediol transport | R R 2 3 Butanediol [cytoplasm] ⇌ R R 2 3 Butanediol [extracellular space] | several | - | - | -
Biotin uptake | Biotin [extracellular space] + H+ [extracellular space] → Biotin [cytoplasm] + H+ [cytoplasm] | several | - | VHT1 [YGR065C] | -
L arganine reversible transport via proton symport | L-Arginine [extracellular space] + H+ [extracellular space] ⇌ L-Arginine [cytoplasm] + H+ [cytoplasm] | several | - | GAP1 [YKR039W] or CAN1 [YEL063C] or ALP1 [YNL270C] | -
3 methylbutanal transport  extracellular | 3 Methylbutanal [cytoplasm] ⇌ 3 Methylbutanal [extracellular space] | several | - | - | -
L asparagine reversible transport via proton symport | L-Asparagine [extracellular space] + H+ [extracellular space] ⇌ L-Asparagine [cytoplasm] + H+ [cytoplasm] | several | - | GAP1 [YKR039W] or AGP1 [YCL025C] or GNP1 [YDR508C] or DIP5 [YPL265W] | -
L aspartate reversible transport via proton symport | L-Aspartate [extracellular space] + H+ [extracellular space] ⇌ L-Aspartate [cytoplasm] + H+ [cytoplasm] | several | - | AGP3 [YFL055W] or GAP1 [YKR039W] or DIP5 [YPL265W] | -
3mop reversible trasport | (S)-3-Methyl-2-oxopentanoate [extracellular space] ⇌ (S)-3-Methyl-2-oxopentanoate [cytoplasm] | several | - | - | -
ATPase  cytosolic | ATP [cytoplasm] + H2O [cytoplasm] → ADP [cytoplasm] + H+ [extracellular space] + Phosphate [cytoplasm] | several | 3.6.1.15, 3.6.1.3, 3.6.1.5 | (PMP1 [YCR024C_A] and PMP2 [YEL017C_A] and PMA1 [YGL008C]) or (PMP1 [YCR024C_A] and PMP2 [YEL017C_A] and PMA2 [YPL036W]) | -
Choline transport via proton symport | Choline [extracellular space] + H+ [extracellular space] → Choline [cytoplasm] + H+ [cytoplasm] | several | - | HNM1 [YGL077C] | -
CO2 transporter via diffusion | CO2 [extracellular space] ⇌ CO2 [cytoplasm] | several | - | - | -
Citrate reversible transport via symport | Citrate [extracellular space] + H+ [extracellular space] ⇌ Citrate [cytoplasm] + H+ [cytoplasm] | several | - | - | -
L carnitine reversible transport | L-Carnitine [extracellular space] ⇌ L-Carnitine [cytoplasm] | several | - | AGP2 [YBR132C] | -
4 Aminobenzoate mitochondrial transport via diffusion | 4-Aminobenzoate [cytoplasm] ⇌ 4-Aminobenzoate [extracellular space] | several | - | - | -
Deoxycytidine transport in via proton symport | Deoxycytidine [extracellular space] + H+ [extracellular space] → Deoxycytidine [cytoplasm] + H+ [cytoplasm] | several | - | - | -
Cytosine transport in via proton symport | Cytosine [extracellular space] + H+ [extracellular space] → Cytosine [cytoplasm] + H+ [cytoplasm] | several | - | FCY2 [YER056C] or FCY21 [YER060W] or FCY22 [YER060W_A] or TPN1 [YGL186C] | -
Deoxyguanosine transport in via proton symport | Deoxyguanosine [extracellular space] + H+ [extracellular space] → Deoxyguanosine [cytoplasm] + H+ [cytoplasm] | several | - | - | -
L cysteine reversible transport via proton symport | L-Cysteine [extracellular space] + H+ [extracellular space] ⇌ L-Cysteine [cytoplasm] + H+ [cytoplasm] | several | - | GAP1 [YKR039W] or GNP1 [YDR508C] or BAP2 [YBR068C] or BAP3 [YDR046C] or TAT1 [YBR069C] or TAT2 [YOL020W] | -
Cytidine transport in via proton symport | Cytidine [extracellular space] + H+ [extracellular space] → Cytidine [cytoplasm] + H+ [cytoplasm] | several | - | FUN26 [YAL022C] | -
Deoxyinosine transport in via proton symport | Deoxyinosine [extracellular space] + H+ [extracellular space] → Deoxyinosine [cytoplasm] + H+ [cytoplasm] | several | - | - | -
Deoxyadenosine transport in via proton symport | Deoxyadenosine [extracellular space] + H+ [extracellular space] → Deoxyadenosine [cytoplasm] + H+ [cytoplasm] | several | - | - | -
7 8 Diaminononanoate reversible transport via proton symport | 7,8-Diaminononanoate [extracellular space] + H+ [extracellular space] ⇌ 7,8-Diaminononanoate [cytoplasm] + H+ [cytoplasm] | several | - | - | -
DTTP reversible uniport | DTTP [extracellular space] ⇌ DTTP [cytoplasm] | several | - | - | -
Deoxyuridine transport in via proton symport | Deoxyuridine [extracellular space] + H+ [extracellular space] → Deoxyuridine [cytoplasm] + H+ [cytoplasm] | several | - | - | -
Episterol reversible transport | Episterol [extracellular space] ⇌ Episterol [cytoplasm] | several | - | AUS1 [YOR011W] or PDR11 [YIL013C] | -
D lactate transport via proton symport | H+ [extracellular space] + D-Lactate [extracellular space] ⇌ H+ [cytoplasm] + D-Lactate [cytoplasm] | several | - | JEN1 [YKL217W] | -
Ergosterol reversible transport | Ergosterol [extracellular space] ⇌ Ergosterol [cytoplasm] | several | - | PDR11 [YIL013C] or AUS1 [YOR011W] | -
5 Aminolevulinate transport in via proton symport | 5-Amino-4-oxopentanoate [extracellular space] + H+ [extracellular space] → 5-Amino-4-oxopentanoate [cytoplasm] + H+ [cytoplasm] | several | - | UGA4 [YDL210W] | -
Ethanolamine transport via diffusion  extracellular | Ethanolamine [extracellular space] ⇌ Ethanolamine [cytoplasm] | several | - | - | -
Ethanol reversible transport | Ethanol [extracellular space] ⇌ Ethanol [cytoplasm] | several | - | - | -
8 Amino 7 oxononanoate reversible transport via proton symport | 8-Amino-7-oxononanoate [extracellular space] + H+ [extracellular space] ⇌ 8-Amino-7-oxononanoate [cytoplasm] + H+ [cytoplasm] | several | - | BIO5 [YNR056C] | -
L arabinitol transport via passive diffusion | L Arabinitol [extracellular space] ⇌ L Arabinitol [cytoplasm] | several | - | - | -
4 aminobutyrate reversible transport in via proton symport | 4-Aminobutanoate [extracellular space] + H+ [extracellular space] ⇌ 4-Aminobutanoate [cytoplasm] + H+ [cytoplasm] | several | - | PUT4 [YOR348C] or UGA4 [YDL210W] | -
Glycero 3 phospho 1 inositol transport  extracellular to cytosol | Sn-Glycero-3-phospho-1-inositol [extracellular space] ⇌ Sn-Glycero-3-phospho-1-inositol [cytoplasm] | several | - | GIT1 [YCR098C] | -
L glutamate transport via proton symport  reversible | L-Glutamate [extracellular space] + H+ [extracellular space] ⇌ L-Glutamate [cytoplasm] + H+ [cytoplasm] | several | - | AGP3 [YFL055W] or STL1 [YDR536W] or GAP1 [YKR039W] or AGP1 [YCL025C] or DIP5 [YPL265W] | -
Glyoxylate transport | Glyoxylate [cytoplasm] ⇌ Glyoxylate [extracellular space] | several | - | - | -
D galactose transport in via proton symport | D-Galactose [extracellular space] + H+ [extracellular space] → D-Galactose [cytoplasm] + H+ [cytoplasm] | several | - | GAL2 [YLR081W] or HXT10 [YFL011W] or HXT11 [YOL156W] or HXT14 [YNL318C] or HXT9 [YJL219W] or STL1 [YDR536W] | -
D glucosamine 6 phosphate reversible uniport | D-Glucosamine 6-phosphate [extracellular space] ⇌ D-Glucosamine 6-phosphate [cytoplasm] | several | - | - | -
Glycoaldehydye reversible transport | Glycolaldehyde [extracellular space] ⇌ Glycolaldehyde [cytoplasm] | several | - | - | -
Glycine reversible transport via proton symport | H+ [extracellular space] + Glycine [extracellular space] ⇌ H+ [cytoplasm] + Glycine [cytoplasm] | several | - | GAP1 [YKR039W] or TAT2 [YOL020W] or DIP5 [YPL265W] or PUT4 [YOR348C] | -
Guanosine transport in via proton symport | Guanosine [extracellular space] + H+ [extracellular space] → Guanosine [cytoplasm] + H+ [cytoplasm] | several | - | - | -
Oxidized glutathione irreversible uniport | Oxidized glutathione [extracellular space] → Oxidized glutathione [cytoplasm] | several | - | - | -
Glutathione transport | Reduced glutathione [extracellular space] → Reduced glutathione [cytoplasm] | several | - | OPT1 [YJL212C] | -
Glucose transport  uniport | D-Glucose [extracellular space] → D-Glucose [cytoplasm] | several | - | HXT4 [YHR092C] or GAL2 [YLR081W] or HXT11 [YOL156W] or STL1 [YDR536W] or HXT1 [YHR094C] or HXT13 [YEL069C] or HXT15 [YDL245C] or HXT16 [YJR158W] or HXT10 [YFL011W] or HXT17 [YNR072W] or HXT2 [YMR011W] or HXT3 [YDR345C] or HXT5 [YHR096C] or HXT6 [YDR343C] or HXT7 [YDR342C] or HXT8 [YJL214W] or HXT9 [YJL219W] | -
L glutamine reversible transport via proton symport | L-Glutamine [extracellular space] + H+ [extracellular space] ⇌ L-Glutamine [cytoplasm] + H+ [cytoplasm] | several | - | GAP1 [YKR039W] or AGP1 [YCL025C] or GNP1 [YDR508C] or DIP5 [YPL265W] | -
Guanine reversible transport via proton symport | Guanine [extracellular space] + H+ [extracellular space] ⇌ Guanine [cytoplasm] + H+ [cytoplasm] | several | - | FCY2 [YER056C] or FCY21 [YER060W] or FCY22 [YER060W_A] or TPN1 [YGL186C] | -
H2O transport via diffusion | H2O [extracellular space] ⇌ H2O [cytoplasm] | several | - | AQY1 [YPR192W] or AQY2 [YLL052C] | -
Iron  II  transport | Fe2+ [extracellular space] → Fe2+ [cytoplasm] | several | - | FET4 [YMR319C] | -
Hexadecanoate  n C160  transport in via uniport | Hexadecanoate (n-C16:0) [extracellular space] → Hexadecanoate (n-C16:0) [cytoplasm] | several | - | - | -
Hexadecenoate  n C161  transport in via uniport | Hexadecenoate (n-C16:1) [extracellular space] → Hexadecenoate (n-C16:1) [cytoplasm] | several | - | - | -
Fecosterol reversible transport | Fecosterol [extracellular space] ⇌ Fecosterol [cytoplasm] | several | - | AUS1 [YOR011W] or PDR11 [YIL013C] | -
Tryptophol transport  extracellular | Indole 3 ethanol [cytoplasm] ⇌ Indole 3 ethanol [extracellular space] | several | - | - | -
L histidine reversible transport via proton symport | H+ [extracellular space] + L-Histidine [extracellular space] ⇌ H+ [cytoplasm] + L-Histidine [cytoplasm] | several | - | HIP1 [YGR191W] or GAP1 [YKR039W] or AGP1 [YCL025C] or TAT1 [YBR069C] | -
Inositol transport in via proton symport | H+ [extracellular space] + Myo-Inositol [extracellular space] → H+ [cytoplasm] + Myo-Inositol [cytoplasm] | several | - | ITR1 [YDR497C] or ITR2 [YOL103W] | -
Inosine transport in via proton symport | H+ [extracellular space] + Inosine [extracellular space] → H+ [cytoplasm] + Inosine [cytoplasm] | several | - | - | -
Hypoxanthine reversible transport via proton symport | H+ [extracellular space] + Hypoxanthine [extracellular space] ⇌ H+ [cytoplasm] + Hypoxanthine [cytoplasm] | several | - | - | -
Isoamyl acetate transport  extracellular | Isoamyl acetate [cytoplasm] → Isoamyl acetate [extracellular space] | several | - | - | -
Isoamyl alcohol transport  extracellular | Isoamyl alcohol [cytoplasm] ⇌ Isoamyl alcohol [extracellular space] | several | - | - | -
Isobutyl acetate transport  extracellular | Isobutyl acetate [cytoplasm] → Isobutyl acetate [extracellular space] | several | - | - | -
Isobutyl alcohol transport  extracellular | Isobutyl alcohol [cytoplasm] ⇌ Isobutyl alcohol [extracellular space] | several | - | - | -
Potassium reversible transport  via proton symport | H+ [extracellular space] + Potassium [extracellular space] ⇌ H+ [cytoplasm] + Potassium [cytoplasm] | several | - | - | -
Lanosterol reversible transport | Lanosterol [extracellular space] ⇌ Lanosterol [cytoplasm] | several | - | AUS1 [YOR011W] or PDR11 [YIL013C] | -
Indoleacetaldehyde transport  extracellular | Indole 3 acetaldehyde [cytoplasm] ⇌ Indole 3 acetaldehyde [extracellular space] | several | - | - | -
L isoleucine reversible transport via proton symport | L-Isoleucine [extracellular space] + H+ [extracellular space] ⇌ L-Isoleucine [cytoplasm] + H+ [cytoplasm] | several | - | TAT1 [YBR069C] or GAP1 [YKR039W] or AGP1 [YCL025C] or BAP2 [YBR068C] or BAP3 [YDR046C] | -
L leucine reversible transport via proton symport | H+ [extracellular space] + L-Leucine [extracellular space] ⇌ H+ [cytoplasm] + L-Leucine [cytoplasm] | several | - | TAT1 [YBR069C] or GAP1 [YKR039W] or AGP1 [YCL025C] or BAP2 [YBR068C] or BAP3 [YDR046C] or GNP1 [YDR508C] | -
Formate transport via diffusion | Formate [extracellular space] ⇌ Formate [cytoplasm] | several | - | - | -
L lysine reversible transport via proton symport | H+ [extracellular space] + L-Lysine [extracellular space] ⇌ H+ [cytoplasm] + L-Lysine [cytoplasm] | several | - | LYP1 [YNL268W] or GAP1 [YKR039W] | -
Maltose transport in via proton symport | H+ [extracellular space] + Maltose [extracellular space] → H+ [cytoplasm] + Maltose [cytoplasm] | several | - | MAL11 [YGR289C] or MAL31 [YBR298C] or MPH2 [YDL247W] or MPH3 [YJR160C] | -
L malate reversible transport via proton symport | H+ [extracellular space] + L-Malate [extracellular space] ⇌ H+ [cytoplasm] + L-Malate [cytoplasm] | several | - | - | -
Alpha ketoglutaratemalate transporter | 2-Oxoglutarate [cytoplasm] + L-Malate [extracellular space] ⇌ 2-Oxoglutarate [extracellular space] + L-Malate [cytoplasm] | several | - | - | -
2 oxoglutarate reversible transport via symport | 2-Oxoglutarate [extracellular space] + H+ [extracellular space] ⇌ 2-Oxoglutarate [cytoplasm] + H+ [cytoplasm] | several | - | - | -
L lactate reversible transport via proton symport | H+ [extracellular space] + L-Lactate [extracellular space] ⇌ H+ [cytoplasm] + L-Lactate [cytoplasm] | several | - | JEN1 [YKL217W] | -
D mannose transport in via proton symport | H+ [extracellular space] + D-Mannose [extracellular space] → H+ [cytoplasm] + D-Mannose [cytoplasm] | several | - | HXT1 [YHR094C] or HXT10 [YFL011W] or HXT11 [YOL156W] or HXT13 [YEL069C] or HXT15 [YDL245C] or HXT16 [YJR158W] or HXT17 [YNR072W] or HXT2 [YMR011W] or HXT3 [YDR345C] or HXT4 [YHR092C] or HXT5 [YHR096C] or HXT6 [YDR343C] or HXT7 [YDR342C] or HXT8 [YJL214W] or HXT9 [YJL219W] | -
S methylmethionine permease | H+ [extracellular space] + S-Methyl-L-methionine [extracellular space] → H+ [cytoplasm] + S-Methyl-L-methionine [cytoplasm] | several | - | MMP1 [YLL061W] | -
D fructose transport in via proton symport | D-Fructose [extracellular space] + H+ [extracellular space] → D-Fructose [cytoplasm] + H+ [cytoplasm] | several | - | HXT1 [YHR094C] or HXT10 [YFL011W] or HXT11 [YOL156W] or HXT13 [YEL069C] or HXT15 [YDL245C] or HXT16 [YJR158W] or HXT17 [YNR072W] or HXT2 [YMR011W] or HXT3 [YDR345C] or HXT4 [YHR092C] or HXT5 [YHR096C] or HXT6 [YDR343C] or HXT7 [YDR342C] or HXT8 [YJL214W] or HXT9 [YJL219W] | -
Melibiose transport in via symport | H+ [extracellular space] + Melibiose [extracellular space] → H+ [cytoplasm] + Melibiose [cytoplasm] | several | - | - | -
L methionine reversible transport via proton symport | H+ [extracellular space] + L-Methionine [extracellular space] ⇌ H+ [cytoplasm] + L-Methionine [cytoplasm] | several | - | GAP1 [YKR039W] or AGP1 [YCL025C] or GNP1 [YDR508C] or BAP2 [YBR068C] or BAP3 [YDR046C] or MUP1 [YGR055W] or MUP3 [YHL036W] | -
Nicotinic acid transport | Nicotinate [extracellular space] ⇌ Nicotinate [cytoplasm] | several | - | TNA1 [YGR260W] | -
NADP transporter | NADP+ [cytoplasm] ⇌ NADP+ [extracellular space] | several | - | - | -
Sodium proton antiporter  HNA is 11 | H+ [extracellular space] + Sodium [cytoplasm] ⇌ H+ [cytoplasm] + Sodium [extracellular space] | several | - | NHA1 [YLR138W] | -
Fumarate reversible transport via symport | Fumarate [extracellular space] + H+ [extracellular space] ⇌ Fumarate [cytoplasm] + H+ [cytoplasm] | several | - | - | -
N N bisformyl dityrosine transport  extracellular | N N bisformyl dityrosine [cytoplasm] → N N bisformyl dityrosine [extracellular space] | several | - | DTR1 [YBR180W] | -
Ammonia reversible transport | Ammonium [extracellular space] ⇌ Ammonium [cytoplasm] | several | - | MEP1 [YGR121C] or MEP2 [YNL142W] or MEP3 [YPR138C] | -
Ammonia transport  efflux  cytosol to extracellular | Ammonium [cytoplasm] → Ammonium [extracellular space] | several | - | ATO3 [YDR384C] | -
Nmntp | H+ [extracellular space] + NMN [extracellular space] → H+ [cytoplasm] + NMN [cytoplasm] | several | - | - | -
Glycero 3 phosphocholine transport  extracellular to cytosol | Sn-Glycero-3-phosphocholine [extracellular space] ⇌ Sn-Glycero-3-phosphocholine [cytoplasm] | several | - | GIT1 [YCR098C] | -
Peptide transport in via proton symport | H+ [extracellular space] + Peptide [extracellular space] → H+ [cytoplasm] + Peptide [cytoplasm] | several | - | PTR2 [YKR093W] | -
O2 transport  diffusion | O2 [extracellular space] ⇌ O2 [cytoplasm] | several | - | - | -
Oxaloacetate transport | Oxaloacetate [cytoplasm] ⇌ Oxaloacetate [extracellular space] | several | 5.3.2.2 | - | -
Octadecanoate  n C180  transport in via uniport | Octadecanoate (n-C18:0) [extracellular space] → Octadecanoate (n-C18:0) [cytoplasm] | several | - | - | -
Octadecenoate  n C181  transport in via uniport | Octadecenoate (n-C18:1) [extracellular space] → Octadecenoate (n-C18:1) [cytoplasm] | several | - | - | -
Octadecynoate  n C182  transport in via uniport | Octadecadienoate n C182 [extracellular space] → Octadecadienoate n C182 [cytoplasm] | several | - | - | -
Phenethyl acetate transport  extracellular | Phenethyl acetate [cytoplasm] → Phenethyl acetate [extracellular space] | several | - | - | -
Orntithine reversible transport in via proton symport | H+ [extracellular space] + Ornithine [extracellular space] ⇌ H+ [cytoplasm] + Ornithine [cytoplasm] | several | - | GAP1 [YKR039W] or CAN1 [YEL063C] | -
L phenylalanine reversible transport via proton symport | H+ [extracellular space] + L-Phenylalanine [extracellular space] ⇌ H+ [cytoplasm] + L-Phenylalanine [cytoplasm] | several | - | GAP1 [YKR039W] or AGP1 [YCL025C] or TAT2 [YOL020W] or BAP2 [YBR068C] or BAP3 [YDR046C] | -
Phenylacetaldehyde transport  extracellular | Phenylacetaldehyde [cytoplasm] ⇌ Phenylacetaldehyde [extracellular space] | several | - | - | -
PAP reversible uniport | Adenosine 3',5'-bisphosphate [extracellular space] ⇌ Adenosine 3',5'-bisphosphate [cytoplasm] | several | - | - | -
Phosphate reversible transport via symport | H+ [extracellular space] + Phosphate [extracellular space] ⇌ H+ [cytoplasm] + Phosphate [cytoplasm] | several | - | PHO84 [YML123C] or PHO87 [YCR037C] or PHO89 [YBR296C] or PHO90 [YJL198W] or PHO91 [YNR013C] | -
Pantothenate reversible transport via proton symport | H+ [extracellular space] + (R)-Pantothenate [extracellular space] ⇌ H+ [cytoplasm] + (R)-Pantothenate [cytoplasm] | several | - | FEN2 [YCR028C] | -
Sulfite transport  efflux  cytosol to extracellular | Sulfite [cytoplasm] → Sulfite [extracellular space] | several | - | SSU1 [YPL092W] | -
Sulfate irreversible uniport | Sulfate [extracellular space] → Sulfate [cytoplasm] | several | - | SUL1 [YBR294W] or SUL2 [YLR092W] or VSB1 [YGR125W] | -
Riboflavin transport in via proton symport | H+ [extracellular space] + Riboflavin [extracellular space] → H+ [cytoplasm] + Riboflavin [cytoplasm] | several | - | - | -
Ribose transport in via proton symporter | H+ [extracellular space] + D-Ribose [extracellular space] → H+ [cytoplasm] + D-Ribose [cytoplasm] | several | - | - | -
Spermine transport via proton antiport irreversible | H+ [cytoplasm] + Spermine [extracellular space] → H+ [extracellular space] + Spermine [cytoplasm] | several | - | TPO1 [YLL028W] or TPO3 [YPR156C] or TPO4 [YOR273C] or TPO2 [YGR138C] | -
L sorbose reversible transport | L Sorbose [extracellular space] ⇌ L Sorbose [cytoplasm] | several | - | - | -
L proline reversible transport via proton symport | H+ [extracellular space] + L-Proline [extracellular space] ⇌ H+ [cytoplasm] + L-Proline [cytoplasm] | several | - | GAP1 [YKR039W] or PUT4 [YOR348C] | -
Succinate transport via proton symport | H+ [extracellular space] + Succinate [extracellular space] ⇌ H+ [cytoplasm] + Succinate [cytoplasm] | several | - | - | -
Sucrose transport in via proton symport | H+ [extracellular space] + Sucrose [extracellular space] → H+ [cytoplasm] + Sucrose [cytoplasm] | several | - | - | -
D sorbitol transport via passive diffusion | D-Sorbitol [extracellular space] ⇌ D-Sorbitol [cytoplasm] | several | - | - | -
L sorbitol transport via passive diffusion | L Sorbitol [extracellular space] ⇌ L Sorbitol [cytoplasm] | several | - | - | -
L serine reversible transport via proton symport | H+ [extracellular space] + L-Serine [extracellular space] ⇌ H+ [cytoplasm] + L-Serine [cytoplasm] | several | - | AGP3 [YFL055W] or AGP1 [YCL025C] or GNP1 [YDR508C] or GAP1 [YKR039W] or DIP5 [YPL265W] | -
Taurine transport | Taurine [cytoplasm] ⇌ Taurine [extracellular space] | several | - | - | -
Thymidine transport in via proton symport | H+ [extracellular space] + Thymidine [extracellular space] → H+ [cytoplasm] + Thymidine [cytoplasm] | several | - | - | -
L threonine reversible transport via proton symport | H+ [extracellular space] + L-Threonine [extracellular space] ⇌ H+ [cytoplasm] + L-Threonine [cytoplasm] | several | - | GAP1 [YKR039W] or TAT1 [YBR069C] or AGP1 [YCL025C] or GNP1 [YDR508C] | -
Thymine reversible transport via proton antiport | H+ [extracellular space] + Thymine [cytoplasm] ⇌ H+ [cytoplasm] + Thymine [extracellular space] | several | - | - | -
Thiamine transport in via proton symport | H+ [extracellular space] + Thiamin [extracellular space] → H+ [cytoplasm] + Thiamin [cytoplasm] | several | - | THI7 [YLR237W] or NRT1 [YOR071C] or THI72 [YOR192C] | -
Uridine transport in via proton symport | H+ [extracellular space] + Uridine [extracellular space] → H+ [cytoplasm] + Uridine [cytoplasm] | several | - | FUI1 [YBL042C] or FUN26 [YAL022C] | -
Trehalose transport in via proton symporter | H+ [extracellular space] + Trehalose [extracellular space] → H+ [cytoplasm] + Trehalose [cytoplasm] | several | - | - | -
L valine reversible transport via proton symport | H+ [extracellular space] + L-Valine [extracellular space] ⇌ H+ [cytoplasm] + L-Valine [cytoplasm] | several | - | GAP1 [YKR039W] or AGP1 [YCL025C] or BAP3 [YDR046C] or TAT1 [YBR069C] or BAP2 [YBR068C] | -
Xanthine reversible transport | Xanthine [extracellular space] ⇌ Xanthine [cytoplasm] | several | - | - | -
Xanthosine transport in via proton symport | H+ [extracellular space] + Xanthosine [extracellular space] → H+ [cytoplasm] + Xanthosine [cytoplasm] | several | - | - | -
L tryptophan reversible transport via proton symport | H+ [extracellular space] + L-Tryptophan [extracellular space] ⇌ H+ [cytoplasm] + L-Tryptophan [cytoplasm] | several | - | TAT1 [YBR069C] or GAP1 [YKR039W] or TAT2 [YOL020W] or BAP2 [YBR068C] or BAP3 [YDR046C] | -
Xylitol transport via passive diffusion | Xylitol [extracellular space] ⇌ Xylitol [cytoplasm] | several | - | - | -
Fatty acid transport | Tetradecanoate (n-C14:0) [extracellular space] ⇌ Tetradecanoate (n-C14:0) [cytoplasm] | several | - | - | -
D xylose reversible transport | D-Xylose [extracellular space] ⇌ D-Xylose [cytoplasm] | several | - | - | -
L tyrosine reversible transport via proton symport | H+ [extracellular space] + L-Tyrosine [extracellular space] ⇌ H+ [cytoplasm] + L-Tyrosine [cytoplasm] | several | - | TAT1 [YBR069C] or GAP1 [YKR039W] or AGP1 [YCL025C] or BAP2 [YBR068C] or TAT2 [YOL020W] or BAP3 [YDR046C] or AGP1 [YCL025C] | -
Zymosterol reversible transport | Zymosterol [extracellular space] ⇌ Zymosterol [cytoplasm] | several | - | PDR11 [YIL013C] or AUS1 [YOR011W] | -
Uracil transport in via proton symport | H+ [extracellular space] + Uracil [extracellular space] → H+ [cytoplasm] + Uracil [cytoplasm] | several | - | FUR4 [YBR021W] | -
Urea reversible transport via proton symport  2 H | 2 H+ [extracellular space] + Urea [extracellular space] ⇌ 2 H+ [cytoplasm] + Urea [cytoplasm] | several | - | DUR3 [YHL016C] | -
Glycerol transport via channel | Glycerol [cytoplasm] ⇌ Glycerol [extracellular space] | several | - | FPS1 [YLL043W] | -
Glycerol transport via symport | Glycerol [extracellular space] + H+ [extracellular space] → Glycerol [cytoplasm] + H+ [cytoplasm] | several | - | GUP1 [YGL084C] or GUP2 [YPL189W] | -
Pyruvate exchange  diffusion | Pyruvate [cytoplasm] → Pyruvate [extracellular space] | several | - | - | -
Pyruvate transport in via proton symport | H+ [extracellular space] + Pyruvate [extracellular space] → H+ [cytoplasm] + Pyruvate [cytoplasm] | several | - | JEN1 [YKL217W] | -
Spermidine transport in via proton antiport | H+ [cytoplasm] + Spermidine [extracellular space] → H+ [extracellular space] + Spermidine [cytoplasm] | several | - | TPO4 [YOR273C] or TPO1 [YLL028W] | -
Spermidine excretion  cytosol to extracellular | Spermidine [cytoplasm] → Spermidine [extracellular space] | several | - | TPO5 [YKL174C] | -
Putrescine transport in via proton antiport  irreversible | H+ [cytoplasm] + Putrescine [extracellular space] → H+ [extracellular space] + Putrescine [cytoplasm] | several | - | TPO4 [YOR273C] or TPO1 [YLL028W] | -
Putrescine excretion  cytosol to extracellular | Putrescine [cytoplasm] → Putrescine [extracellular space] | several | - | TPO5 [YKL174C] | -

Subsystem: Transport, Extracellular